Alanine, aspartate and glutamate metabolism in Bartonella clarridgeiae 73
Subsystem of KBase model GCF_000253015.1, a genome-scale metabolic model of Bartonella clarridgeiae 73. It holds 10 reactions and 8 genes.
The model file names no subsystems; reactions are grouped by the subsystem or pathway that their identifiers have in BiGG, VMH, KEGG or MetaCyc, so a group may be only a fragment of its pathway.

1. 2-(Nomega-L-arginino)succinate arginine-lyase (fumarate-forming) (rxn00802_c0), EC 4.3.2.1
   L-Argininosuccinate <=> L-Arginine + Fumarate  (cytosol)
   Genes: BARCL_RS06140
   KEGG R01086

2. L-glutamine:D-fructose-6-phosphate isomerase (deaminating) (rxn00555_c0), EC 2.6.1.16
   L-Glutamine + D-fructose-6-phosphate <=> L-Glutamate + D-Glucosamine phosphate  (cytosol)
   Genes: BARCL_RS03060
   KEGG R00768

3. L-Glutamate:NAD+ oxidoreductase (deaminating) (rxn00182_c0), EC 1.4.1.2, 1.4.1.3, 1.4.1.4
   H2O + NAD + L-Glutamate <=> NADH + NH3 + 2-Oxoglutarate + H+  (cytosol)
   Genes: BARCL_RS06110
   KEGG R00243

4. L-Aspartate:2-oxoglutarate aminotransferase (rxn00260_c0), EC 2.6.1.1
   2-Oxoglutarate + L-Aspartate <=> L-Glutamate + Oxaloacetate  (cytosol)
   Genes: BARCL_RS01520
   KEGG R00355

5. L-Glutamate:ammonia ligase (ADP-forming) (rxn00187_c0), EC 6.3.1.2
   ATP + NH3 + L-Glutamate => ADP + Phosphate + L-Glutamine + H+  (cytosol)
   Genes: BARCL_RS02945
   KEGG R00253

6. L-Glutamine amidohydrolase (rxn00189_c0), EC 3.5.1.2, 3.5.1.38, 6.3.5.4
   H2O + L-Glutamine => NH3 + L-Glutamate  (cytosol)
   Genes: BARCL_RS03945
   KEGG R00256

7. L-Alanine:2-oxoglutarate aminotransferase (rxn00191_c0), EC 2.6.1.2
   Pyruvate + L-Glutamate => 2-Oxoglutarate + L-Alanine  (cytosol)
   KEGG R00258

8. L-aspartate:L-glutamine amido-ligase (AMP-forming) (rxn00416_c0), EC 6.3.5.4
   H2O + ATP + L-Aspartate + L-Glutamine => PPi + AMP + L-Glutamate + 2 H+ + L-Asparagine  (cytosol)
   KEGG R00578

9. L-Asparagine amidohydrolase (rxn00342_c0), EC 3.5.1.1, 3.5.1.38
   H2O + L-Asparagine => NH3 + L-Aspartate  (cytosol)
   Genes: BARCL_RS00660
   KEGG R00485

10. L-Citrulline:L-aspartate ligase (AMP-forming) (rxn01434_c0), EC 6.3.4.5
   ATP + L-Aspartate + Citrulline <=> PPi + AMP + 2 H+ + L-Argininosuccinate  (cytosol)
   Genes: BARCL_RS00105
   KEGG R01954